# Cardiolipin Biosynthesis CL(a-13:0/a-25:0/a-15:0/a-17:0)[rac] (PW580763)

Organism: Bos taurus
Category: Metabolic
Propagated by homology from PW377255

## Description
Cardiolipin (CL) is an important component of the inner mitochondrial membrane where it constitutes about 20% of the total lipid composition. It is essential for the optimal function of numerous enzymes that are involved in mitochondrial energy metabolism (Wikipedia). Cardiolipin biosynthesis occurs mainly in the mitochondria, but there also exists an alternative synthesis route for CDP-diacylglycerol that takes place in the endoplasmic reticulum. This second route may supplement this pathway. All membrane-localized enzymes are coloured dark green in the image. First, dihydroxyacetone phosphate (or glycerone phosphate) from glycolysis is used by the cytosolic enzyme glycerol-3-phosphate dehydrogenase [NAD(+)] to synthesize sn-glycerol 3-phosphate. Second, the mitochondrial outer membrane enzyme glycerol-3-phosphate acyltransferase esterifies an acyl-group to the sn-1 position of sn-glycerol 3-phosphate to form 1-acyl-sn-glycerol 3-phosphate (lysophosphatidic acid or LPA). Third, the enzyme 1-acyl-sn-glycerol-3-phosphate acyltransferase converts LPA into phosphatidic acid (PA or 1,2-diacyl-sn-glycerol 3-phosphate) by esterifying an acyl-group to the sn-2 position of the glycerol backbone. PA is then transferred to the inner mitochondrial membrane to continue cardiolipin synthesis. Fourth, magnesium-dependent phosphatidate cytidylyltransferase catalyzes the conversion of PA into CDP-diacylglycerol. Fifth, CDP-diacylglycerol--glycerol-3-phosphate 3-phosphatidyltransferase synthesizes phosphatidylglycerophosphate (PGP). Sixth, phosphatidylglycerophosphatase and protein-tyrosine phosphatase dephosphorylates PGP to form phosphatidylglycerol (PG). Last, cardiolipin synthase catalyzes the synthesis of cardiolipin by transferring a phosphatidyl group from a second CDP-diacylglycerol to PG. It requires a divalent metal cation cofactor.

## Proteins
Glycerol-3-phosphate dehydrogenase [NAD(+)], cytoplasmic (GPD1, Q5EA88); Glycerol-3-phosphate dehydrogenase [NAD(+)], cytoplasmic (GPD1, Q2HJE6); Phosphatidate cytidylyltransferase 2 (CDS2, A0JNC1); CDP-diacylglycerol--glycerol-3-phosphate 3-phosphatidyltransferase, mitochondrial (PGS1, Q2KJ28); Glycerol-3-phosphate acyltransferase; 1-Acyl-sn-glycerol-3-phosphate acyltransferase epsilon; Phosphatidylglycerophosphatase and protein-tyrosine phosphatase 1; Cardiolipin synthase

## Genes in the diagram
GPAM, AGPAT4, PTPMT1, CRLS1

## Metabolites
Anteisopentacosanoyl-CoA; Anteisotridecanoyl-CoA; CDP-DG(a-13:0/a-25:0); CDP-DG(a-15:0/a-17:0); Coenzyme A; Cytidine monophosphate; Cytidine triphosphate; Dihydroxyacetone phosphate; Glycerol 3-phosphate; Hydrogen Ion; LysoPA(a-13:0/0:0); NAD; NADH; PA(a-13:0/a-25:0); PG(16:0/16:0); PGP(a-13:0/a-25:0); Phosphate; Pyrophosphate; Water

## Reactions among these elements
1. Dihydroxyacetone phosphate + NADH => Glycerol 3-phosphate + NAD; catalyst: Glycerol-3-phosphate dehydrogenase [NAD(+)], cytoplasmic (GPD1)
2. Anteisotridecanoyl-CoA + Glycerol 3-phosphate => Coenzyme A + LysoPA(a-13:0/0:0); catalyst: Glycerol-3-phosphate acyltransferase
3. LysoPA(a-13:0/0:0) + Anteisopentacosanoyl-CoA => PA(a-13:0/a-25:0) + Coenzyme A; catalyst: 1-Acyl-sn-glycerol-3-phosphate acyltransferase epsilon
4. Cytidine triphosphate + PA(a-13:0/a-25:0) => Pyrophosphate + CDP-DG(a-13:0/a-25:0); catalyst: Phosphatidate cytidylyltransferase 2
5. CDP-DG(a-13:0/a-25:0) + Glycerol 3-phosphate => PGP(a-13:0/a-25:0) + Cytidine monophosphate; catalyst: CDP-diacylglycerol--glycerol-3-phosphate 3-phosphatidyltransferase, mitochondrial